One subsystem of B_producta (DriesClose/Validation-PaRMMoSaHN), a genome-scale metabolic model of an organism or community that the file does not name: 3 reactions.

1. Acetate:CoA ligase (AMP-forming), EC 6.2.1.1
   ATP + CoA + Acetate -> PPi + H+ + AMP + Acetyl-CoA  (cytosol)

2. ATP:acetate adenylyltransferase, EC 6.2.1.1
   ATP + Acetate -> PPi + Acetyl adenylate  (cytosol)

3. acetyl adenylate:CoA acetyltransferase, EC 6.2.1.1
   CoA + Acetyl adenylate -> H+ + AMP + Acetyl-CoA  (cytosol)

Subsystem: colupulone and cohumulone biosynthesis